iMM904 (bheavner/yeast_models): Transport  Extracellular
Organism: Saccharomyces cerevisiae S288C
154 reactions and 100 genes.

- 2 methylbutyl acetate [cytosol] → 2 methylbutyl acetate [extra_organism]. 2 methylbutyl transport extracellular, no gene assigned.
- 2 methylbutyraldehyde [cytosol] ⇌ 2 methylbutyraldehyde [extra_organism]. 2 Methylbutanal transport extracellular, no gene assigned.
- 2 methyl 1 butanol [cytosol] ⇌ 2 methyl 1 butanol [extra_organism]. 2 methyl 1 butanol transport extracellular, no gene assigned.
- 2 methylpropanal [cytosol] ⇌ 2 methylpropanal [extra_organism]. 2 methylpropanal transport extracellular, no gene assigned.
- 2 phenylethanol [extra_organism] ⇌ 2 phenylethanol [cytosol]. 2 phenylethanol reversible transport, no gene assigned.
- 3 Carboxy 3 hydroxy 4 methylpentanoate [cytosol] ⇌ 3 Carboxy 3 hydroxy 4 methylpentanoate [extra_organism]. 2 Isopropylmalate transport diffusion, no gene assigned.
- 3 Methylbutanal [cytosol] ⇌ 3 Methylbutanal [extra_organism]. 3 methylbutanal transport extracellular, no gene assigned.
- S 3 Methyl 2 oxopentanoate [extra_organism] ⇌ S 3 Methyl 2 oxopentanoate [cytosol]. 3mop reversible trasport, no gene assigned.
- 4 Aminobenzoate [cytosol] ⇌ 4 Aminobenzoate [extra_organism]. 4 Aminobenzoate mitochondrial transport via diffusion, no gene assigned.
- 5 Amino 4 oxopentanoate [extra_organism] + H [extra_organism] → 5 Amino 4 oxopentanoate [cytosol] + H [cytosol]. 5 Aminolevulinate transport in via proton symport, encoded by UGA4.
- 8 Amino 7 oxononanoate [extra_organism] + H [extra_organism] ⇌ 8 Amino 7 oxononanoate [cytosol] + H [cytosol]. 8 Amino 7 oxononanoate reversible transport via proton symport, encoded by BIO5.
- L Arabinitol [extra_organism] ⇌ L Arabinitol [cytosol]. L arabinitol transport via passive diffusion, no gene assigned.
- 4 Aminobutanoate [extra_organism] + H [extra_organism] ⇌ 4 Aminobutanoate [cytosol] + H [cytosol]. 4 aminobutyrate reversible transport in via proton symport, encoded by PUT4 or UGA4.
- Acetaldehyde [extra_organism] ⇌ Acetaldehyde [cytosol]. acetaldehyde reversible transport, no gene assigned.
- Acetic ester [cytosol] → Acetic ester [extra_organism]. acetic ester transport extracellular, no gene assigned.
- Acetate [extra_organism] + H [extra_organism] ⇌ Acetate [cytosol] + H [cytosol]. acetate reversible transport via proton symport, encoded by BPH1.
- Acetate [extra_organism] ⇌ Acetate [cytosol]. acetate transporter, encoded by ADY2.
- Adenine [extra_organism] + H [extra_organism] → Adenine [cytosol] + H [cytosol]. adenine transport in via proton symport, encoded by FCY2 or FCY21 or FCY22 or TPN1.
- Adenosine [extra_organism] + H [extra_organism] → Adenosine [cytosol] + H [cytosol]. adenosine transport in via proton symport, encoded by FUN26.
- L Alanine [extra_organism] + H [extra_organism] ⇌ L Alanine [cytosol] + H [cytosol]. L alanine reversible transport via proton symport, encoded by GAP1 or DIP5 or AGP1 or TAT2 or PUT4.
- Allantoin [extra_organism] → Allantoin [cytosol]. allantoin irreversible uniport, encoded by DAL4.
- Allantoate [extra_organism] → Allantoate [cytosol]. allantoate irreversible uniport, encoded by DAL5.
- S Adenosyl L methionine [extra_organism] + H [extra_organism] → S Adenosyl L methionine [cytosol] + H [cytosol]. S adenosyl L methionine transport in via proton symport, encoded by SAM3.
- D Arabinose [extra_organism] ⇌ D Arabinose [cytosol]. D arabinose reversible transport, no gene assigned.
- L Arabinose [extra_organism] ⇌ L Arabinose [cytosol]. L arabinoase extracellular transport, no gene assigned.
- L Arginine [extra_organism] + H [extra_organism] ⇌ L Arginine [cytosol] + H [cytosol]. L arganine reversible transport via proton symport, encoded by GAP1 or CAN1 or ALP1.
- L Asparagine [extra_organism] + H [extra_organism] ⇌ L Asparagine [cytosol] + H [cytosol]. L asparagine reversible transport via proton symport, encoded by GAP1 or AGP1 or GNP1 or DIP5.
- L Aspartate [extra_organism] + H [extra_organism] ⇌ L Aspartate [cytosol] + H [cytosol]. L aspartate reversible transport via proton symport, encoded by AGP3 or GAP1 or DIP5.
- ATP [cytosol] + H2O [cytosol] → ADP [cytosol] + Phosphate [cytosol] + H [extra_organism]. ATPase cytosolic (EC 3.6.3.6), encoded by (PMP1 and PMP2 and PMA1) or (PMP1 and PMP2 and PMA2).
- R R 2 3 Butanediol [cytosol] ⇌ R R 2 3 Butanediol [extra_organism]. R R butanediol transport, no gene assigned.
- Biotin [extra_organism] + H [extra_organism] → Biotin [cytosol] + H [cytosol]. Biotin uptake, encoded by VHT1.
- Choline [extra_organism] + H [extra_organism] → Choline [cytosol] + H [cytosol]. choline transport via proton symport, encoded by HNM1.
- Citrate [extra_organism] + H [extra_organism] ⇌ Citrate [cytosol] + H [cytosol]. citrate reversible transport via symport, no gene assigned.
- CO2 [extra_organism] ⇌ CO2 [cytosol]. CO2 transporter via diffusion, no gene assigned.
- L Carnitine [extra_organism] ⇌ L Carnitine [cytosol]. L carnitine reversible transport, encoded by AGP2.
- Cytosine [extra_organism] + H [extra_organism] → Cytosine [cytosol] + H [cytosol]. cytosine transport in via proton symport, encoded by FCY2 or FCY21 or FCY22 or TPN1.
- L Cysteine [extra_organism] + H [extra_organism] ⇌ L Cysteine [cytosol] + H [cytosol]. L cysteine reversible transport via proton symport, encoded by GAP1 or GNP1 or BAP2 or BAP3 or TAT1 or TAT2.
- Cytidine [extra_organism] + H [extra_organism] → Cytidine [cytosol] + H [cytosol]. cytidine transport in via proton symport, encoded by FUN26.
- Deoxyadenosine [extra_organism] + H [extra_organism] → Deoxyadenosine [cytosol] + H [cytosol]. deoxyadenosine transport in via proton symport, no gene assigned.
- 7 8 Diaminononanoate [extra_organism] + H [extra_organism] ⇌ 7 8 Diaminononanoate [cytosol] + H [cytosol]. 7 8 Diaminononanoate reversible transport via proton symport, no gene assigned.
- Deoxycytidine [extra_organism] + H [extra_organism] → Deoxycytidine [cytosol] + H [cytosol]. deoxycytidine transport in via proton symport, no gene assigned.
- Deoxyguanosine [extra_organism] + H [extra_organism] → Deoxyguanosine [cytosol] + H [cytosol]. deoxyguanosine transport in via proton symport, no gene assigned.
- Deoxyinosine [extra_organism] + H [extra_organism] → Deoxyinosine [cytosol] + H [cytosol]. deoxyinosine transport in via proton symport, no gene assigned.
- dTTP [extra_organism] ⇌ dTTP [cytosol]. dTTP reversible uniport, no gene assigned.
- Deoxyuridine [extra_organism] + H [extra_organism] → Deoxyuridine [cytosol] + H [cytosol]. deoxyuridine transport in via proton symport, no gene assigned.
- H [extra_organism] + D Lactate [extra_organism] ⇌ H [cytosol] + D Lactate [cytosol]. D lactate transport via proton symport, encoded by JEN1.
- episterol [extra_organism] ⇌ episterol [cytosol]. episterol reversible transport, encoded by AUS1 or PDR11.
- Ergosterol [extra_organism] ⇌ Ergosterol [cytosol]. ergosterol reversible transport, encoded by PDR11 or AUS1.
- Ethanolamine [extra_organism] ⇌ Ethanolamine [cytosol]. ethanolamine transport via diffusion extracellular, no gene assigned.
- Ethanol [extra_organism] ⇌ Ethanol [cytosol]. ethanol reversible transport, no gene assigned.
- Fe2 [extra_organism] → Fe2 [cytosol]. iron II transport, encoded by FET4.
- fecosterol [extra_organism] ⇌ fecosterol [cytosol]. fecosterol reversible transport, encoded by AUS1 or PDR11.
- Formate [extra_organism] ⇌ Formate [cytosol]. formate transport via diffusion, no gene assigned.
- D Fructose [extra_organism] + H [extra_organism] → D Fructose [cytosol] + H [cytosol]. D fructose transport in via proton symport, encoded by HXT1 or HXT10 or HXT11 or HXT13 or HXT15 or HXT16 or HXT17 or HXT2 or HXT3 or HXT4 or HXT5 or HXT6 or HXT7 or HXT8 or HXT9.
- Fumarate [extra_organism] + H [extra_organism] ⇌ Fumarate [cytosol] + H [cytosol]. fumarate reversible transport via symport, no gene assigned.
- sn Glycero 3 phosphocholine [extra_organism] ⇌ sn Glycero 3 phosphocholine [cytosol]. glycero 3 phosphocholine transport extracellular to cytosol, encoded by GIT1.
- sn Glycero 3 phospho 1 inositol [extra_organism] ⇌ sn Glycero 3 phospho 1 inositol [cytosol]. glycero 3 phospho 1 inositol transport extracellular to cytosol, encoded by GIT1.
- D Galactose [extra_organism] + H [extra_organism] → D Galactose [cytosol] + H [cytosol]. D galactose transport in via proton symport, encoded by GAL2 or HXT10 or HXT11 or HXT14 or HXT9 or STL1.
- D Glucosamine 6 phosphate [extra_organism] ⇌ D Glucosamine 6 phosphate [cytosol]. D glucosamine 6 phosphate reversible uniport, no gene assigned.
- Glycolaldehyde [extra_organism] ⇌ Glycolaldehyde [cytosol]. Glycoaldehydye reversible transport, no gene assigned.
- D Glucose [extra_organism] → D Glucose [cytosol]. glucose transport uniport, encoded by HXT4 or GAL2 or HXT11 or STL1 or HXT1 or HXT13 or HXT15 or HXT16 or HXT10 or HXT17 or HXT2 or HXT3 or HXT5 or HXT6 or HXT7 or HXT8 or HXT9.
- L Glutamine [extra_organism] + H [extra_organism] ⇌ L Glutamine [cytosol] + H [cytosol]. L glutamine reversible transport via proton symport, encoded by GAP1 or AGP1 or GNP1 or DIP5.
- L Glutamate [extra_organism] + H [extra_organism] ⇌ L Glutamate [cytosol] + H [cytosol]. L glutamate transport via proton symport reversible, encoded by AGP3 or STL1 or GAP1 or AGP1 or DIP5.
- Glyoxylate [cytosol] ⇌ Glyoxylate [extra_organism]. glyoxylate transport, no gene assigned.
- Glycine [extra_organism] + H [extra_organism] ⇌ Glycine [cytosol] + H [cytosol]. glycine reversible transport via proton symport, encoded by GAP1 or TAT2 or DIP5 or PUT4.
- Guanosine [extra_organism] + H [extra_organism] → Guanosine [cytosol] + H [cytosol]. guanosine transport in via proton symport, no gene assigned.
- Oxidized glutathione [extra_organism] → Oxidized glutathione [cytosol]. oxidized glutathione irreversible uniport, no gene assigned.
- Reduced glutathione [extra_organism] → Reduced glutathione [cytosol]. glutathione transport, encoded by OPT1.
- Guanine [extra_organism] + H [extra_organism] ⇌ Guanine [cytosol] + H [cytosol]. guanine reversible transport via proton symport, encoded by FCY2 or FCY21 or FCY22 or TPN1.
- H2O [extra_organism] ⇌ H2O [cytosol]. H2O transport via diffusion, encoded by AQY1 or AQY2.
- Hexadecanoate n C160 [extra_organism] → Hexadecanoate n C160 [cytosol]. Hexadecanoate n C160 transport in via uniport, no gene assigned.
- Hexadecenoate n C161 [extra_organism] → Hexadecenoate n C161 [cytosol]. hexadecenoate n C161 transport in via uniport, no gene assigned.
- H [extra_organism] + L Histidine [extra_organism] ⇌ H [cytosol] + L Histidine [cytosol]. L histidine reversible transport via proton symport, encoded by HIP1 or GAP1 or AGP1 or TAT1.
- H [extra_organism] + Hypoxanthine [extra_organism] ⇌ H [cytosol] + Hypoxanthine [cytosol]. hypoxanthine reversible transport via proton symport, no gene assigned.
- isoamyl acetate [cytosol] → isoamyl acetate [extra_organism]. Isoamyl acetate transport extracellular, no gene assigned.
- Isoamyl alcohol [cytosol] ⇌ Isoamyl alcohol [extra_organism]. isoamyl alcohol transport extracellular, no gene assigned.
- isobutyl acetate [cytosol] → isobutyl acetate [extra_organism]. Isobutyl acetate transport extracellular, no gene assigned.
- isobutyl alcohol [cytosol] ⇌ isobutyl alcohol [extra_organism]. isobutyl alcohol transport extracellular, no gene assigned.
- Indole 3 acetaldehyde [cytosol] ⇌ Indole 3 acetaldehyde [extra_organism]. Indoleacetaldehyde transport extracellular, no gene assigned.
- H [extra_organism] + L Isoleucine [extra_organism] ⇌ H [cytosol] + L Isoleucine [cytosol]. L isoleucine reversible transport via proton symport, encoded by TAT1 or GAP1 or AGP1 or BAP2 or BAP3.
- Indole 3 ethanol [cytosol] ⇌ Indole 3 ethanol [extra_organism]. Tryptophol transport extracellular, no gene assigned.
- H [extra_organism] + myo Inositol [extra_organism] → H [cytosol] + myo Inositol [cytosol]. inositol transport in via proton symport, encoded by ITR1 or ITR2.
- H [extra_organism] + Inosine [extra_organism] → H [cytosol] + Inosine [cytosol]. inosine transport in via proton symport, no gene assigned.
- H [extra_organism] + potassium [extra_organism] ⇌ H [cytosol] + potassium [cytosol]. potassium reversible transport via proton symport, no gene assigned.
- Lanosterol [extra_organism] ⇌ Lanosterol [cytosol]. lanosterol reversible transport, encoded by AUS1 or PDR11.
- H [extra_organism] + L Leucine [extra_organism] ⇌ H [cytosol] + L Leucine [cytosol]. L leucine reversible transport via proton symport, encoded by TAT1 or GAP1 or AGP1 or BAP2 or BAP3 or GNP1.
- H [extra_organism] + L Lysine [extra_organism] ⇌ H [cytosol] + L Lysine [cytosol]. L lysine reversible transport via proton symport, encoded by LYP1 or GAP1.
- H [extra_organism] + L Lactate [extra_organism] ⇌ H [cytosol] + L Lactate [cytosol]. L lactate reversible transport via proton symport, encoded by JEN1.
- H [extra_organism] + Maltose [extra_organism] → H [cytosol] + Maltose [cytosol]. maltose transport in via proton symport, encoded by MAL11 or MAL31 or MPH2 or MPH3.
- H [extra_organism] + L Malate [extra_organism] ⇌ H [cytosol] + L Malate [cytosol]. L malate reversible transport via proton symport, no gene assigned.
- 2 Oxoglutarate [cytosol] + L Malate [extra_organism] ⇌ L Malate [cytosol] + 2 Oxoglutarate [extra_organism]. alpha ketoglutaratemalate transporter, no gene assigned.
- 2 Oxoglutarate [extra_organism] + H [extra_organism] ⇌ 2 Oxoglutarate [cytosol] + H [cytosol]. 2 oxoglutarate reversible transport via symport, no gene assigned.
- H [extra_organism] + D Mannose [extra_organism] → H [cytosol] + D Mannose [cytosol]. D mannose transport in via proton symport, encoded by HXT1 or HXT10 or HXT11 or HXT13 or HXT15 or HXT16 or HXT17 or HXT2 or HXT3 or HXT4 or HXT5 or HXT6 or HXT7 or HXT8 or HXT9.
- H [extra_organism] + Melibiose [extra_organism] → H [cytosol] + Melibiose [cytosol]. melibiose transport in via symport, no gene assigned.
- H [extra_organism] + L Methionine [extra_organism] ⇌ H [cytosol] + L Methionine [cytosol]. L methionine reversible transport via proton symport, encoded by GAP1 or AGP1 or GNP1 or BAP2 or BAP3 or MUP1 or MUP3.
- H [extra_organism] + S Methyl L methionine [extra_organism] → H [cytosol] + S Methyl L methionine [cytosol]. S methylmethionine permease, encoded by MMP1.
- Nicotinate [extra_organism] ⇌ Nicotinate [cytosol]. Nicotinic acid transport, encoded by TNA1.
- NADP+ [cytosol] ⇌ NADP+ [extra_organism]. NADP transporter, no gene assigned.
- Sodium [cytosol] + H [extra_organism] ⇌ H [cytosol] + Sodium [extra_organism]. sodium proton antiporter HNA is 11, encoded by NHA1.
- N N bisformyl dityrosine [cytosol] → N N bisformyl dityrosine [extra_organism]. N N bisformyl dityrosine transport extracellular, encoded by DTR1.
- Ammonium [extra_organism] ⇌ Ammonium [cytosol]. ammonia reversible transport, encoded by MEP1 or MEP2 or MEP3.
- Ammonium [cytosol] → Ammonium [extra_organism]. ammonia transport efflux cytosol to extracellular, encoded by ATO3.
- H [extra_organism] + NMN [extra_organism] → H [cytosol] + NMN [cytosol]. nmntp, no gene assigned.
- O2 [extra_organism] ⇌ O2 [cytosol]. o2 transport diffusion, no gene assigned.
- Oxaloacetate [cytosol] ⇌ Oxaloacetate [extra_organism]. Oxaloacetate transport (EC 5.3.2.2), no gene assigned.
- octadecanoate n C180 [extra_organism] → octadecanoate n C180 [cytosol]. Octadecanoate n C180 transport in via uniport, no gene assigned.
- octadecenoate n C181 [extra_organism] → octadecenoate n C181 [cytosol]. Octadecenoate n C181 transport in via uniport, no gene assigned.
- octadecadienoate n C182 [extra_organism] → octadecadienoate n C182 [cytosol]. Octadecynoate n C182 transport in via uniport, no gene assigned.
- H [extra_organism] + Ornithine [extra_organism] ⇌ H [cytosol] + Ornithine [cytosol]. orntithine reversible transport in via proton symport, encoded by GAP1 or CAN1.
- Phenylacetaldehyde [cytosol] ⇌ Phenylacetaldehyde [extra_organism]. Phenylacetaldehyde transport extracellular, no gene assigned.
- Adenosine 3 5 bisphosphate [extra_organism] ⇌ Adenosine 3 5 bisphosphate [cytosol]. PAP reversible uniport, no gene assigned.
- H [extra_organism] + peptide [extra_organism] → H [cytosol] + peptide [cytosol]. peptide transport in via proton symport, encoded by PTR2.
- Phenethyl acetate [cytosol] → Phenethyl acetate [extra_organism]. Phenethyl acetate transport extracellular, no gene assigned.
- H [extra_organism] + L Phenylalanine [extra_organism] ⇌ H [cytosol] + L Phenylalanine [cytosol]. L phenylalanine reversible transport via proton symport, encoded by GAP1 or AGP1 or TAT2 or BAP2 or BAP3.
- H [extra_organism] + Phosphate [extra_organism] ⇌ H [cytosol] + Phosphate [cytosol]. phosphate reversible transport via symport, encoded by PHO84 or PHO87 or PHO89 or PHO90 or PHO91.
- H [extra_organism] + R Pantothenate [extra_organism] ⇌ H [cytosol] + R Pantothenate [cytosol]. Pantothenate reversible transport via proton symport, encoded by FEN2.
- H [extra_organism] + L Proline [extra_organism] ⇌ H [cytosol] + L Proline [cytosol]. L proline reversible transport via proton symport, encoded by GAP1 or PUT4.
- H [extra_organism] + Riboflavin [extra_organism] → H [cytosol] + Riboflavin [cytosol]. riboflavin transport in via proton symport, no gene assigned.
- H [extra_organism] + D Ribose [extra_organism] → H [cytosol] + D Ribose [cytosol]. ribose transport in via proton symporter, no gene assigned.
- D Sorbitol [extra_organism] ⇌ D Sorbitol [cytosol]. D sorbitol transport via passive diffusion, no gene assigned.
- L Sorbitol [extra_organism] ⇌ L Sorbitol [cytosol]. L sorbitol transport via passive diffusion, no gene assigned.
- H [extra_organism] + L Serine [extra_organism] ⇌ H [cytosol] + L Serine [cytosol]. L serine reversible transport via proton symport, encoded by AGP3 or AGP1 or GNP1 or GAP1 or DIP5.
- Sulfite [cytosol] → Sulfite [extra_organism]. sulfite transport efflux cytosol to extracellular, encoded by SSU1.
- Sulfate [extra_organism] → Sulfate [cytosol]. sulfate irreversible uniport, encoded by SUL1 or SUL2 or VSB1.
- H [cytosol] + Spermine [extra_organism] → Spermine [cytosol] + H [extra_organism]. spermine transport via proton antiport irreversible, encoded by TPO1 or TPO3 or TPO4 or TPO2.
- L Sorbose [extra_organism] ⇌ L Sorbose [cytosol]. L sorbose reversible transport, no gene assigned.
- H [extra_organism] + Succinate [extra_organism] ⇌ H [cytosol] + Succinate [cytosol]. succinate transport via proton symport, no gene assigned.
- H [extra_organism] + Sucrose [extra_organism] → H [cytosol] + Sucrose [cytosol]. sucrose transport in via proton symport, no gene assigned.
- Taurine [cytosol] ⇌ Taurine [extra_organism]. taurine transport, no gene assigned.
- H [extra_organism] + Thymidine [extra_organism] → H [cytosol] + Thymidine [cytosol]. thymidine transport in via proton symport, no gene assigned.
- H [extra_organism] + Thiamin [extra_organism] → H [cytosol] + Thiamin [cytosol]. Thiamine transport in via proton symport, encoded by THI7 or NRT1 or THI72.
- H [extra_organism] + L Threonine [extra_organism] ⇌ H [cytosol] + L Threonine [cytosol]. L threonine reversible transport via proton symport, encoded by GAP1 or TAT1 or AGP1 or GNP1.
- Thymine [cytosol] + H [extra_organism] ⇌ H [cytosol] + Thymine [extra_organism]. thymine reversible transport via proton antiport, no gene assigned.
- H [extra_organism] + Trehalose [extra_organism] → H [cytosol] + Trehalose [cytosol]. trehalose transport in via proton symporter, no gene assigned.
- H [extra_organism] + L Tryptophan [extra_organism] ⇌ H [cytosol] + L Tryptophan [cytosol]. L tryptophan reversible transport via proton symport, encoded by TAT1 or GAP1 or TAT2 or BAP2 or BAP3.
- tetradecanoate n C140 [extra_organism] ⇌ tetradecanoate n C140 [cytosol]. fatty acid transport, no gene assigned.
- H [extra_organism] + L Tyrosine [extra_organism] ⇌ H [cytosol] + L Tyrosine [cytosol]. L tyrosine reversible transport via proton symport, encoded by TAT1 or GAP1 or AGP1 or BAP2 or TAT2 or BAP3 or AGP1.
- H [extra_organism] + Uracil [extra_organism] → H [cytosol] + Uracil [cytosol]. uracil transport in via proton symport, encoded by FUR4.
- 2 H [extra_organism] + Urea [extra_organism] ⇌ 2 H [cytosol] + Urea [cytosol]. urea reversible transport via proton symport 2 H, encoded by DUR3.
- H [extra_organism] + Uridine [extra_organism] → H [cytosol] + Uridine [cytosol]. uridine transport in via proton symport, encoded by FUI1 or FUN26.
- H [extra_organism] + L Valine [extra_organism] ⇌ H [cytosol] + L Valine [cytosol]. L valine reversible transport via proton symport, encoded by GAP1 or AGP1 or BAP3 or TAT1 or BAP2.
- Xanthine [extra_organism] ⇌ Xanthine [cytosol]. xanthine reversible transport, no gene assigned.
- H [extra_organism] + Xanthosine [extra_organism] → H [cytosol] + Xanthosine [cytosol]. xanthosine transport in via proton symport, no gene assigned.
- Xylitol [extra_organism] ⇌ Xylitol [cytosol]. Xylitol transport via passive diffusion, no gene assigned.
- D Xylose [extra_organism] ⇌ D Xylose [cytosol]. D xylose reversible transport, no gene assigned.
- zymosterol [extra_organism] ⇌ zymosterol [cytosol]. zymosterol reversible transport, encoded by PDR11 or AUS1.
- Glycerol [cytosol] ⇌ Glycerol [extra_organism]. glycerol transport via channel, encoded by FPS1.
- Glycerol [extra_organism] + H [extra_organism] → Glycerol [cytosol] + H [cytosol]. glycerol transport via symport, encoded by GUP1 or GUP2.
- H [cytosol] + Putrescine [extra_organism] → Putrescine [cytosol] + H [extra_organism]. putrescine transport in via proton antiport irreversible, encoded by TPO4 or TPO1.
- Putrescine [cytosol] → Putrescine [extra_organism]. putrescine excretion cytosol to extracellular, encoded by TPO5.
- Pyruvate [cytosol] → Pyruvate [extra_organism]. Pyruvate exchange diffusion, no gene assigned.
- H [extra_organism] + Pyruvate [extra_organism] → H [cytosol] + Pyruvate [cytosol]. pyruvate transport in via proton symport, encoded by JEN1.
- H [cytosol] + Spermidine [extra_organism] → Spermidine [cytosol] + H [extra_organism]. spermidine transport in via proton antiport, encoded by TPO4 or TPO1.
- Spermidine [cytosol] → Spermidine [extra_organism]. spermidine excretion cytosol to extracellular, encoded by TPO5.